Alanine, aspartate and glutamate metabolism - Escherichia coli B C3029
KEGG pathway ecob00250
Organism: Escherichia coli B C3029 (Prokaryotes > Bacteria > Enterobacteria > Escherichia)
The steps and any description are KEGG's general ones. This genome's genes are matched to them by orthology.
Class: Metabolism > Amino acid metabolism

GABA (gamma-Aminobutyrate) shunt (module M00027, complete in this genome)
1. L-Glutamate => 4-Aminobutanoate. L-Glutamate <=> 4-Aminobutanoate + CO2 (R00261, EC 4.1.1.15). Catalysed by glutamate decarboxylase: C3029_11840, C3029_21630.
2. 4-Aminobutanoate <=> Succinate semialdehyde. 4-Aminobutanoate + 2-Oxoglutarate <=> Succinate semialdehyde + L-Glutamate (R01648, EC 2.6.1.19). Catalysed by 4-aminobutyrate aminotransferase: C3029_10960; 4-aminobutyrate aminotransferase / (S)-3-amino-2-methylpropionate transaminase / 5-aminovalerate transaminase: C3029_17270.
3. Succinate semialdehyde => Succinate. Succinate semialdehyde + NAD+ + H2O <=> Succinate + NADH + H+ (R00713, EC 1.2.1.16, 1.2.1.24). Catalysed by succinate-semialdehyde dehydrogenase / glutarate-semialdehyde dehydrogenase: gabD (C3029_17265); succinate-semialdehyde dehydrogenase: C3029_11995. Alternatively: Succinate semialdehyde + NADP+ + H2O <=> Succinate + NADPH + H+ (R00714, EC 1.2.1.16, 1.2.1.79). Catalysed by succinate-semialdehyde dehydrogenase / glutarate-semialdehyde dehydrogenase: gabD; succinate-semialdehyde dehydrogenase: C3029_11995.

Further reactions
* L-Glutamate <=> Ammonia + 2-Oxoglutarate. L-Glutamate + NADP+ + H2O <=> 2-Oxoglutarate + Ammonia + NADPH + H+ (R00248, EC 1.4.1.13, 1.4.1.4). Catalysed by glutamate dehydrogenase (NADP+): C3029_13200; glutamate synthase (NADPH) large chain: gltB (C3029_20070); glutamate synthase (NADPH) small chain: C3029_20075.
* L-Glutamine + 2-Oxoglutarate => L-Glutamate. 2 L-Glutamate + NADP+ <=> L-Glutamine + 2-Oxoglutarate + NADPH + H+ (R00114, EC 1.4.1.13). Catalysed by glutamate synthase (NADPH) large chain: gltB; glutamate synthase (NADPH) small chain: C3029_20075.
* L-Glutamate => L-Glutamine. ATP + L-Glutamate + Ammonia <=> ADP + Orthophosphate + L-Glutamine (R00253, EC 6.3.1.2). Catalysed by glutamine synthetase: glnA (C3029_00945).
* L-Glutamine => Ammonia + L-Glutamate. L-Glutamine + H2O <=> L-Glutamate + Ammonia (R00256, EC 3.5.1.2, 6.3.5.5). Catalysed by glutaminase: C3029_06035, C3029_11990; carbamoyl-phosphate synthase large subunit: carB (C3029_03915); carbamoyl-phosphate synthase small subunit: C3029_03910.
* L-Glutamine => Carbamoyl phosphate. 2 ATP + L-Glutamine + HCO3- + H2O <=> 2 ADP + Orthophosphate + L-Glutamate + Carbamoyl phosphate (R00575, EC 6.3.5.5). Catalysed by carbamoyl-phosphate synthase large subunit: carB; carbamoyl-phosphate synthase small subunit: C3029_03910.
* 2-Oxoglutaramate => 2-Oxoglutarate. 2-Oxoglutaramate + H2O <=> 2-Oxoglutarate + Ammonia (R00269, EC 3.5.1.3). Catalysed by omega-amidase: C3029_04875.
* L-Glutamine => D-Glucosamine 6-phosphate. L-Glutamine + D-Fructose 6-phosphate <=> L-Glutamate + D-Glucosamine 6-phosphate (R00768, EC 2.6.1.16). Catalysed by glutamine---fructose-6-phosphate transaminase (isomerizing): C3029_00140.
* L-Glutamine => 5-Phosphoribosylamine. 5-Phosphoribosylamine + Diphosphate + L-Glutamate <=> L-Glutamine + 5-Phospho-alpha-D-ribose 1-diphosphate + H2O (R01072, EC 2.4.2.14). Catalysed by amidophosphoribosyltransferase: C3029_15745.
* (S)-1-Pyrroline-5-carboxylate <=> L-Glutamate. (S)-1-Pyrroline-5-carboxylate + NAD+ + 2 H2O <=> L-Glutamate + NADH + H+ (R00707, EC 1.2.1.88). Catalysed by RHH-type transcriptional regulator, proline utilization regulon repressor / proline dehydrogenase / delta 1-pyrroline-5-carboxylate dehydrogenase: putA (C3029_09515).
* (S)-1-Pyrroline-5-carboxylate <=> L-Glutamate. (S)-1-Pyrroline-5-carboxylate + NADP+ + 2 H2O <=> L-Glutamate + NADPH + H+ (R00708, EC 1.2.1.88). Catalysed by RHH-type transcriptional regulator, proline utilization regulon repressor / proline dehydrogenase / delta 1-pyrroline-5-carboxylate dehydrogenase: putA.
* L-Alanine <=> Pyruvate. L-Alanine + 2-Oxoglutarate <=> Pyruvate + L-Glutamate (R00258, EC 2.6.1.2). Catalysed by alanine-synthesizing transaminase: C3029_15630.
* 2-Oxosuccinamate => Oxaloacetate. 2-Oxosuccinamate + H2O <=> Oxaloacetate + Ammonia (R00348, EC 3.5.1.3). Catalysed by omega-amidase: C3029_04875.
* L-Aspartate <=> Oxaloacetate. L-Aspartate + 2-Oxoglutarate <=> Oxaloacetate + L-Glutamate (R00355, EC 2.6.1.1). Catalysed by aspartate aminotransferase: C3029_09050.
* L-Aspartate => Oxaloacetate. L-Aspartate + H2O + Oxygen <=> Oxaloacetate + Ammonia + Hydrogen peroxide (R00357, EC 1.4.3.16). Catalysed by L-aspartate oxidase: C3029_16985.
* L-Aspartate => L-Asparagine. ATP + L-Aspartate + Ammonia <=> AMP + Diphosphate + L-Asparagine (R00483, EC 6.3.1.1). Catalysed by aspartate--ammonia ligase: C3029_00215.
* L-Asparagine => L-Aspartate. L-Asparagine + H2O <=> L-Aspartate + Ammonia (R00485, EC 3.5.1.1). Catalysed by L-asparaginase: ansA (C3029_13240), ansB (C3029_18730); L-asparaginase / beta-aspartyl-peptidase: C3029_08410.
* L-Aspartate => Fumarate. L-Aspartate <=> Fumarate + Ammonia (R00490, EC 4.3.1.1). Catalysed by aspartate ammonia-lyase: aspA (C3029_02385).
* L-Aspartate <=> L-Asparagine. ATP + L-Aspartate + L-Glutamine + H2O <=> AMP + Diphosphate + L-Asparagine + L-Glutamate (R00578, EC 6.3.5.4). Catalysed by asparagine synthase (glutamine-hydrolysing): asnB (C3029_06975).
* L-Aspartate => N6-(1,2-Dicarboxyethyl)-AMP. GTP + IMP + L-Aspartate <=> GDP + Orthophosphate + N6-(1,2-Dicarboxyethyl)-AMP (R01135, EC 6.3.4.4). Catalysed by adenylosuccinate synthase: C3029_02575.
* N6-(1,2-Dicarboxyethyl)-AMP => Fumarate. N6-(1,2-Dicarboxyethyl)-AMP <=> Fumarate + AMP (R01083, EC 4.3.2.2). Catalysed by adenylosuccinate lyase: C3029_10125.
* L-Aspartate => N-Carbamoyl-L-aspartate. Carbamoyl phosphate + L-Aspartate <=> Orthophosphate + N-Carbamoyl-L-aspartate (R01397, EC 2.1.3.2). Catalysed by aspartate carbamoyltransferase catalytic subunit: C3029_02925; aspartate carbamoyltransferase regulatory subunit: C3029_02920.
* L-Aspartate => N-(L-Arginino)succinate. ATP + L-Citrulline + L-Aspartate <=> AMP + Diphosphate + N-(L-Arginino)succinate (R01954, EC 6.3.4.5). Catalysed by argininosuccinate synthase: C3029_19870.
* N-(L-Arginino)succinate => Fumarate. N-(L-Arginino)succinate <=> Fumarate + L-Arginine (R01086, EC 4.3.2.1). Catalysed by argininosuccinate lyase: C3029_01430.

Compounds on the reference map, across all species
Ammonia; Pyruvate; L-Glutamate; 2-Oxoglutarate; Oxaloacetate; L-Alanine; Succinate; L-Aspartate; L-Glutamine; Fumarate; L-Asparagine; Citrate; Carbamoyl phosphate; Succinate semialdehyde; 4-Aminobutanoate; D-Glucosamine 6-phosphate; D-Aspartate; N-Carbamoyl-L-aspartate; 2-Oxoglutaramate; N-Acetyl-L-aspartate; 2-Oxosuccinamate; 5-Phosphoribosylamine; N-(L-Arginino)succinate; N6-(1,2-Dicarboxyethyl)-AMP; (S)-1-Pyrroline-5-carboxylate; N-Acetylaspartylglutamate; beta-Citryl-L-glutamate; N-Acetylaspartylglutamylglutamate

Modules complete in this genome
* GABA (gamma-Aminobutyrate) shunt (M00027)

Related pathways
* Glycolysis / Gluconeogenesis; Citrate cycle (TCA cycle); Arginine biosynthesis; Purine metabolism; Pyrimidine metabolism; Glycine, serine and threonine metabolism; Monobactam biosynthesis; Lysine biosynthesis; Arginine and proline metabolism; Histidine metabolism; beta-Alanine metabolism; Cyanoamino acid metabolism; D-Amino acid metabolism; Glutathione metabolism; Amino sugar and nucleotide sugar metabolism; Pyruvate metabolism; Glyoxylate and dicarboxylate metabolism; Butanoate metabolism; C5-Branched dibasic acid metabolism; Nicotinate and nicotinamide metabolism; Pantothenate and CoA biosynthesis; Porphyrin metabolism; Nitrogen metabolism
